One subsystem of iJN1463_irrev (pnnl/ChatGEM), a genome-scale metabolic model of Pseudomonas putida KT2440: 15 reactions and 11 genes.
The model file names no subsystems; reactions are grouped by the subsystem or pathway that their identifiers have in BiGG, VMH, KEGG or MetaCyc, so a group may be only a fragment of its pathway.

reaction | equation | compartment | EC | gene rule | PMID
Murein polymerizing transglycosylase | 2 Undecaprenyl-diphospho-N-acetylmuramoyl-(N-acetylglucosamine)-L-ala-D-glu-meso-2,6-diaminopimeloyl-D-ala-D-ala [cytosol] -> 2 H+ [cytosol] + Two linked disacharide pentapeptide murein units (uncrosslinked, middle of chain) [periplasm] + 2 Undecaprenyl diphosphate [cytosol] | several | - | (pbpC [PP_0572] and ftsW [PP_1336] and murJ [PP_0601]) or (mrcB [PP_4683] and ftsW [PP_1336] and murJ [PP_0601]) or (mrcA [PP_5084] and ftsW [PP_1336] and murJ [PP_0601]) or (mtgA [PP_5107] and ftsW [PP_1336] and murJ [PP_0601]) | -
Murein crosslinking transpeptidase 1A:(A2pm->D-ala) (periplasm) | Two linked disacharide pentapeptide murein units (uncrosslinked, middle of chain) -> D-Alanine + Two disacharide linked murein units, pentapeptide crosslinked tetrapeptide (A2pm->D-ala) (middle of chain) | periplasm | - | mrcA [PP_5084] or mrcB [PP_4683] or mrdA-I [PP_3741] or mrdA-II [PP_4807] or ftsI [PP_1331] | -
Murein D,D-carboxypeptidase (murein5px4p) (periplasm) | H2O + Two disacharide linked murein units, pentapeptide crosslinked tetrapeptide (A2pm->D-ala) (middle of chain) -> D-Alanine + Two disacharide linked murein units, tetrapeptide corsslinked tetrapeptide (A2pm->D-ala) (middle of chain) | periplasm | 3.4.16.4 | dacA [PP_4803] or dacB [PP_2098] | -
Murein L,D-carboxypeptidase (murein5px4p) (periplasm) | H2O + Two disacharide linked murein units, pentapeptide crosslinked tetrapeptide (A2pm->D-ala) (middle of chain) -> D-Alanyl-D-alanine + Two disacharide linked murein units, tripeptide crosslinked tetrapeptide (A2pm->D-ala) (middle of chain) | periplasm | 3.4.17.13 | - | -
Murein crosslinking transpeptidase 1B:(A2pm->A2pm) (periplasm) | Two linked disacharide pentapeptide murein units (uncrosslinked, middle of chain) -> D-Alanyl-D-alanine + Two disacharide linked murein units, pentapeptide corsslinked tripeptide (A2pm->A2pm) (middle of chain) | periplasm | - | mrcA [PP_5084] or mrcB [PP_4683] | -
Murein L,D-carboxypeptidase (murein5px3p) (periplasm) | H2O + Two disacharide linked murein units, pentapeptide corsslinked tripeptide (A2pm->A2pm) (middle of chain) -> D-Alanyl-D-alanine + Two disacharide linked murein units, tripeptide crosslinked tripeptide (A2pm->A2pm) (middle of chain) | periplasm | 3.4.17.13 | - | -
Murein D,D-carboxypeptidase (murein5p5p) (periplasm) | H2O + Two linked disacharide pentapeptide murein units (uncrosslinked, middle of chain) -> D-Alanine + Two linked disacharide pentapeptide and tetrapeptide murein units (uncrosslinked, middle of chain) | periplasm | 3.4.16.4 | dacB [PP_2098] or dacA [PP_4803] | -
Murein D,D-carboxypeptidase (murein5p4p) (periplasm) | H2O + Two linked disacharide pentapeptide and tetrapeptide murein units (uncrosslinked, middle of chain) -> D-Alanine + Two linked disacharide tetrapeptide murein units (uncrosslinked, middle of chain) | periplasm | 3.4.16.4 | dacA [PP_4803] or dacB [PP_2098] | -
Murein L,D-carboxypeptidase (murein4p4p) (periplasm) | H2O + Two linked disacharide tetrapeptide murein units (uncrosslinked, middle of chain) -> D-Alanine + Two linked disacharide tetrapeptide and tripeptide murein units (uncrosslinked, middle of chain) | periplasm | 3.4.17.13 | - | -
Murein L,D-carboxypeptidase (murein4p3p) (periplasm) | H2O + Two linked disacharide tetrapeptide and tripeptide murein units (uncrosslinked, middle of chain) -> D-Alanine + Two linked disacharide tripeptide murein units (uncrosslinked, middle of chain) | periplasm | 3.4.17.13 | - | -
Murein L,D-carboxypeptidase (murein5p5p) (periplasm) | H2O + Two linked disacharide pentapeptide murein units (uncrosslinked, middle of chain) -> D-Alanyl-D-alanine + Two linked disacharide pentapeptide and tripeptide murein units (uncrosslinked, middle of chain) | periplasm | 3.4.17.13 | - | -
Murein D,D-carboxypeptidase (murein5p3p) (periplasm) | H2O + Two linked disacharide pentapeptide and tripeptide murein units (uncrosslinked, middle of chain) -> D-Alanine + Two linked disacharide tetrapeptide and tripeptide murein units (uncrosslinked, middle of chain) | periplasm | 3.4.16.4 | dacB [PP_2098] or dacA [PP_4803] | -
Murein polymerizing transglycosylase 2 (three linked units) | Two linked disacharide pentapeptide murein units (uncrosslinked, middle of chain) [periplasm] + Undecaprenyl-diphospho-N-acetylmuramoyl-(N-acetylglucosamine)-L-ala-D-glu-meso-2,6-diaminopimeloyl-D-ala-D-ala [cytosol] -> H+ [cytosol] + Three linked disacharide pentapeptide murein units (uncrosslinked, middle of chain) [periplasm] + Undecaprenyl diphosphate [cytosol] | several | - | (pbpC [PP_0572] and ftsW [PP_1336] and murJ [PP_0601]) or (mrcB [PP_4683] and ftsW [PP_1336] and murJ [PP_0601]) or (mrcA [PP_5084] and ftsW [PP_1336] and murJ [PP_0601]) or (mtgA [PP_5107] and ftsW [PP_1336] and murJ [PP_0601]) | -
Murein crosslinking transpeptidase 1A:(A2pm->D-ala) (periplasm) | Three linked disacharide pentapeptide murein units (uncrosslinked, middle of chain) -> 2 D-Alanine + Three disacharide linked murein units (pentapeptide crosslinked tetrapeptide (A2pm->D-ala) tetrapeptide corsslinked tetrapeptide (A2pm->D-ala)) (middle of chain) | periplasm | - | ftsI [PP_1331] or mrcA [PP_5084] or mrdA-I [PP_3741] or mrcB [PP_4683] | -
Murein D,D-carboxypeptidase (murein5px4px4p) (periplasm) | H2O + Three disacharide linked murein units (pentapeptide crosslinked tetrapeptide (A2pm->D-ala) tetrapeptide corsslinked tetrapeptide (A2pm->D-ala)) (middle of chain) -> D-Alanine + Three disacharide linked murein units (tetrapeptide crosslinked tetrapeptide (A2pm->D-ala) & tetrapeptide corsslinked tetrapeptide (A2pm->D-ala)) (middle of chain) | periplasm | 3.4.16.4 | dacB [PP_2098] or dacA [PP_4803] | -

Subsystem: Murein Biosynthesis